Fatty acid elongation in Blastococcus saxobsidens DD2
Subsystem of KBase model GCF_000284015.1, a genome-scale metabolic model of Blastococcus saxobsidens DD2. It holds 18 reactions and 27 genes.
The model file names no subsystems; reactions are grouped by the subsystem or pathway that their identifiers have in BiGG, VMH, KEGG or MetaCyc, so a group may be only a fragment of its pathway.

1. (S)-3-Hydroxyhexadecanoyl-CoA:NAD+ oxidoreductase, EC 1.1.1.211, 1.1.1.35
   NAD + (S)-3-Hydroxyhexadecanoyl-CoA ⇌ NADH + H+ + 3-Oxopalmitoyl-CoA  (cytosol)
   Genes: BLASA_RS05650 and BLASA_RS18865 and BLASA_RS17820 and BLASA_RS15685

2. myristoyl-CoA:acetylCoA C-myristoyltransferase, EC 2.3.1.155, 2.3.1.16
   Acetyl-CoA + Myristoyl-CoA ⇌ CoA + 3-Oxopalmitoyl-CoA  (cytosol)
   Genes: BLASA_RS03615 and BLASA_RS19940 and BLASA_RS17780 and BLASA_RS11430 and BLASA_RS00140 and BLASA_RS19990 and BLASA_RS01240

3. Hexanoyl-CoA:acetyl-CoA C-acyltransferase, EC 2.3.1.16
   Acetyl-CoA + Hexanoyl-CoA ⇌ CoA + 3-Oxooctanoyl-CoA  (cytosol)
   Genes: BLASA_RS03615 and BLASA_RS19940 and BLASA_RS17780 and BLASA_RS11430 and BLASA_RS19990 and BLASA_RS00140 and BLASA_RS01240

4. (S)-Hydroxyoctanoyl-CoA:NAD+ oxidoreductase, EC 1.1.1.211, 1.1.1.35
   NAD + (S)-Hydroxyoctanoyl-CoA ⇌ NADH + H+ + 3-Oxooctanoyl-CoA  (cytosol)
   Genes: BLASA_RS05650 and BLASA_RS18865 and BLASA_RS17820 and BLASA_RS15685

5. (S)-Hydroxydecanoyl-CoA hydro-lyase, EC 4.2.1.17, 4.2.1.74
   (S)-Hydroxydecanoyl-CoA ⇌ H2O + (2E)-Decenoyl-CoA  (cytosol)
   Genes: BLASA_RS12540 and BLASA_RS17850 and BLASA_RS15565 and BLASA_RS16730 and BLASA_RS11610 and BLASA_RS05190 and BLASA_RS13765 and BLASA_RS00345 and BLASA_RS14615 and BLASA_RS17685 and BLASA_RS15690 and BLASA_RS16285 and BLASA_RS07270 and BLASA_RS15610

6. (S)-3-Hydroxydodecanoyl-CoA hydro-lyase, EC 4.2.1.17, 4.2.1.74
   (S)-3-Hydroxydodecanoyl-CoA ⇌ H2O + (2E)-Dodecenoyl-CoA  (cytosol)
   Genes: BLASA_RS12540 and BLASA_RS17850 and BLASA_RS15565 and BLASA_RS11610 and BLASA_RS16730 and BLASA_RS05190 and BLASA_RS17685 and BLASA_RS00345 and BLASA_RS14615 and BLASA_RS13765 and BLASA_RS15690 and BLASA_RS16285 and BLASA_RS07270 and BLASA_RS15610

7. (S)-3-Hydroxytetradecanoyl-CoA:NAD+ oxidoreductase, EC 1.1.1.211, 1.1.1.35
   NAD + (S)-3-Hydroxytetradecanoyl-CoA ⇌ NADH + H+ + 3-Oxotetradecanoyl-CoA  (cytosol)
   Genes: BLASA_RS05650 and BLASA_RS18865 and BLASA_RS17820 and BLASA_RS15685

8. Lauroyl-CoA:acetyl-CoA C-acyltransferase, EC 2.3.1.16
   Acetyl-CoA + Lauroyl-CoA ⇌ CoA + 3-Oxotetradecanoyl-CoA  (cytosol)
   Genes: BLASA_RS03615 and BLASA_RS19940 and BLASA_RS17780 and BLASA_RS11430 and BLASA_RS19990 and BLASA_RS00140 and BLASA_RS01240

9. (S)-3-Hydroxyhexadecanoyl-CoA hydro-lyase, EC 4.2.1.17, 4.2.1.74
   (S)-3-Hydroxyhexadecanoyl-CoA ⇌ H2O + (2E)-Hexadecenoyl-CoA  (cytosol)
   Genes: BLASA_RS12540 and BLASA_RS16730 and BLASA_RS17850 and BLASA_RS11610 and BLASA_RS15565 and BLASA_RS17685 and BLASA_RS00345 and BLASA_RS13765 and BLASA_RS14615 and BLASA_RS05190 and BLASA_RS15690 and BLASA_RS16285 and BLASA_RS07270 and BLASA_RS15610

10. (S)-Hydroxydecanoyl-CoA:NAD+ oxidoreductase, EC 1.1.1.211, 1.1.1.35
   NAD + (S)-Hydroxydecanoyl-CoA ⇌ NADH + H+ + 3-Oxodecanoyl-CoA  (cytosol)
   Genes: BLASA_RS05650 and BLASA_RS18865 and BLASA_RS17820 and BLASA_RS15685

11. Octanoyl-CoA:acetyl-CoA C-acyltransferase, EC 2.3.1.16
   Acetyl-CoA + Octanoyl-CoA ⇌ CoA + 3-Oxodecanoyl-CoA  (cytosol)
   Genes: BLASA_RS03615 and BLASA_RS19940 and BLASA_RS17780 and BLASA_RS11430 and BLASA_RS00140 and BLASA_RS19990 and BLASA_RS01240

12. (S)-Hydroxyoctanoyl-CoA hydro-lyase, EC 4.2.1.17, 4.2.1.74
   (S)-Hydroxyoctanoyl-CoA ⇌ H2O + (2E)-Octenoyl-CoA  (cytosol)
   Genes: BLASA_RS12540 and BLASA_RS17850 and BLASA_RS15565 and BLASA_RS16730 and BLASA_RS11610 and BLASA_RS05190 and BLASA_RS17685 and BLASA_RS13765 and BLASA_RS14615 and BLASA_RS00345 and BLASA_RS15690 and BLASA_RS16285 and BLASA_RS07270 and BLASA_RS15610

13. Decanoyl-CoA:acetyl-CoA C-acyltransferase, EC 2.3.1.16
   Acetyl-CoA + Decanoyl-CoA ⇌ CoA + 3-Oxododecanoyl-CoA  (cytosol)
   Genes: BLASA_RS03615 and BLASA_RS19940 and BLASA_RS17780 and BLASA_RS11430 and BLASA_RS19990 and BLASA_RS00140 and BLASA_RS01240

14. (S)-3-Hydroxydodecanoyl-CoA:NAD+ oxidoreductase, EC 1.1.1.211, 1.1.1.35
   NAD + (S)-3-Hydroxydodecanoyl-CoA ⇌ NADH + H+ + 3-Oxododecanoyl-CoA  (cytosol)
   Genes: BLASA_RS18865 and BLASA_RS05650 and BLASA_RS15685 and BLASA_RS17820

15. (S)-Hydroxyhexanoyl-CoA:NAD+ oxidoreductase, EC 1.1.1.211, 1.1.1.35
   NAD + (S)-Hydroxyhexanoyl-CoA ⇌ NADH + H+ + 3-Oxohexanoyl-CoA  (cytosol)
   Genes: BLASA_RS18865 and BLASA_RS05650 and BLASA_RS15685 and BLASA_RS17820

16. butanoyl-CoA:acetyl-CoA C-butanoyltransferase, EC 2.3.1.16, 2.3.1.9
   Acetyl-CoA + Butyryl-CoA ⇌ CoA + 3-Oxohexanoyl-CoA  (cytosol)
   Genes: (BLASA_RS03615 and BLASA_RS19940 and BLASA_RS17780 and BLASA_RS11430 and BLASA_RS00140 and BLASA_RS19990 and BLASA_RS01240) or (BLASA_RS03615 and BLASA_RS17780 and BLASA_RS11430 and BLASA_RS16450 and BLASA_RS00140 and BLASA_RS15695 and BLASA_RS19990 and BLASA_RS01240)

17. (S)-3-Hydroxytetradecanoyl-CoA hydro-lyase, EC 4.2.1.17, 4.2.1.74
   (S)-3-Hydroxytetradecanoyl-CoA ⇌ H2O + (2E)-Tetradecenoyl-CoA  (cytosol)
   Genes: BLASA_RS12540 and BLASA_RS17850 and BLASA_RS15565 and BLASA_RS11610 and BLASA_RS16730 and BLASA_RS05190 and BLASA_RS00345 and BLASA_RS13765 and BLASA_RS17685 and BLASA_RS14615 and BLASA_RS15690 and BLASA_RS16285 and BLASA_RS07270 and BLASA_RS15610

18. (S)-Hydroxyhexanoyl-CoA hydro-lyase, EC 4.2.1.-, 4.2.1.17, 4.2.1.74
   (S)-Hydroxyhexanoyl-CoA → H2O + (2E)-Hexenoyl-CoA  (cytosol)